One subsystem of KBase model GCF_000195715.1, a genome-scale metabolic model of Bordetella pertussis Tohama I: 3 reactions and 6 genes.
The model file names no subsystems; reactions are grouped by the subsystem or pathway that their identifiers have in BiGG, VMH, KEGG or MetaCyc, so a group may be only a fragment of its pathway.

reaction | equation | compartment | EC | gene rule | PMID
ATP:glycerol 3-phosphotransferase | ATP + Glycerol <-> ADP + H+ + Glycerol-3-phosphate | cytosol | 2.7.1.30 | BP3825 | -
Glycerol:NAD+ oxidoreductase | NAD + Glycerol <-> NADH + H+ + D-Glyceraldehyde | cytosol | 1.1.1.-, 1.1.1.1, 1.1.1.21 | BP2601 and BP0466 and BP2820 | -
D-Glyceraldehyde:NAD+ oxidoreductase | H2O + NAD + D-Glyceraldehyde -> NADH + 2 H+ + Glycerate | cytosol | 1.2.1.3 | BP2157 and BP2303 | -

Genes: BP3825, BP2601, BP0466, BP2820, BP2157, BP2303

Subsystem: Glycerolipid metabolism